Oribacterium sp oral taxon 078 str F0262 (ModelSEED/AGORA2_models): Valine, leucine, and isoleucine metabolism
Organism: Oribacterium sp. oral taxon 078
17 reactions and 13 genes.
The model file names no subsystems; reactions are grouped by the subsystem or pathway that their identifiers have in BiGG, VMH, KEGG or MetaCyc, so a group may be only a fragment of its pathway.

1. (R)-2,3-Dihydroxy-3-methylpentanoate:NADP+ oxidoreductase, EC 1.1.1.86
   (R)-2,3-Dihydroxy-3-methylpentanoate + NADP+ ⇌ (R)-3-Hydroxy-3-methyl-2-oxopentanoate + H+ + NADPH  (cytoplasm)
   Genes: GCWU000341_RS04330

2. (S)-2-Aceto-2-hydroxybutanoate isomerase, EC 1.1.1.86, 5.4.99.3
   (S)-2-Aceto-2-hydroxybutanoate ⇌ (R)-3-Hydroxy-3-methyl-2-oxopentanoate  (cytoplasm)
   Genes: GCWU000341_RS04330

3. dihydroxy-acid dehydratase (2,3-dihydroxy-3-methylbutanoate), EC 4.2.1.9
   (R)-2,3-Dihydroxy-3-methylbutanoate → 3-methyl-2-oxobutanoate + H2O  (cytoplasm)
   Genes: GCWU000341_RS09140

4. 3-methyl-2-oxobutanoate synthase, EC 2.3.3.13, 4.1.3.12
   3-Carboxy-3-hydroxy-4-methylpentanoate + CoA + H+ ⇌ 3-methyl-2-oxobutanoate + Acetyl-CoA + H2O  (cytoplasm)
   Genes: GCWU000341_RS08115

5. Valine Transaminase, EC 2.6.1.42, 2.6.1.6
   2-Oxoglutarate + L-valine ⇌ 3-methyl-2-oxobutanoate + L-glutamate  (cytoplasm)
   Genes: GCWU000341_RS00525

6. Isoleucine Transaminase, EC 2.6.1.42
   2-Oxoglutarate + L-isoleucine ⇌ 3-methyl-2-oxopentanoate + L-glutamate  (cytoplasm)
   Genes: GCWU000341_RS00525

7. Leucine Transaminase, EC 2.6.1.42, 2.6.1.6, 2.6.1.67
   2-Oxoglutarate + L-leucine ⇌ 4-methyl-2-oxopentanoate + L-glutamate  (cytoplasm)
   Genes: GCWU000341_RS00525

8. Dihydroxy-acid dehydratase (2,3-dihydroxy-3-methylpentanoate), EC 4.2.1.9
   (R)-2,3-Dihydroxy-3-methylpentanoate → 3-methyl-2-oxopentanoate + H2O  (cytoplasm)
   Genes: GCWU000341_RS09140

9. 3-isopropylmalate dehydrogenase (EC 1.1.1.85)
   3-Carboxy-2-hydroxy-4-methylpentanoate + NAD+ ⇌ 3-Carboxy-4-methyl-2-oxopentanoate + H+ + NADH  (cytoplasm)
   Genes: GCWU000341_RS04120

10. 3-isopropylmalate dehydratase, EC 4.2.1.33
   3-Carboxy-2-hydroxy-4-methylpentanoate ⇌ 2-Isopropylmaleate + H2O  (cytoplasm)
   Genes: GCWU000341_RS04545 or GCWU000341_RS04540 or (GCWU000341_RS04545 and GCWU000341_RS04540)

11. 2-isopropylmalate hydratase, EC 4.2.1.33
   2-Isopropylmaleate + H2O ⇌ 3-Carboxy-3-hydroxy-4-methylpentanoate  (cytoplasm)
   Genes: GCWU000341_RS04545 or GCWU000341_RS04540 or (GCWU000341_RS04540 and GCWU000341_RS04545)

12. ketol-acid reductoisomerase (2,3-dihydroxy-3-methylbutanoate), EC 1.1.1.86
   (R)-2,3-Dihydroxy-3-methylbutanoate + NADP+ ⇌ (S)-2-Acetolactate + H+ + NADPH  (cytoplasm)
   Genes: GCWU000341_RS04330

13. (S)-2-Acetolactate isomerase, EC 5.4.99.3, 1.1.1.86
   (S)-2-Acetolactate ⇌ 2-Oxo-3-hydroxyisovalerate  (cytoplasm)
   Genes: GCWU000341_RS04330

14. ketol-acid reductoisomerase (2,3-dihydroxy-3-methylbutanoate), EC 1.1.1.86
   (R)-2,3-Dihydroxy-3-methylbutanoate + NADP+ ⇌ 2-Oxo-3-hydroxyisovalerate + H+ + NADPH  (cytoplasm)
   Genes: GCWU000341_RS04330

15. methylmalonate-semialdehyde dehydrogenase, EC 1.2.1.27
   2-methyl-3-oxopropanoate + CoA + NAD+ → CO2 + NADH + Propanoyl-CoA  (cytoplasm)
   Genes: GCWU000341_RS09305

16. L-Threonine Deaminase, EC 4.3.1.19
   L-threonine → 2-Oxobutanoate + Ammonium  (cytoplasm)
   Genes: GCWU000341_RS04335

17. (S)-2-Aceto-2-hydroxybutanoate pyruvate-lyase (carboxylating), EC 2.2.1.6
   2-Oxobutanoate + Hydroxy ethyl Thiamin diphosphate ⇌ (S)-2-Aceto-2-hydroxybutanoate + Thiamine diphosphate  (cytoplasm)
   Genes: (GCWU000341_RS04325 or GCWU000341_RS04345) and (GCWU000341_RS04340 or GCWU000341_RS04320)